glucosinolate biosynthesis from tetrahomomethionine in Akkermansia muciniphila
Subsystem of YL44 (AGStecher/OMM12-Resource), a genome-scale metabolic model of Akkermansia muciniphila. It holds 7 reactions and 2 genes.

1. L-Cysteine hydrogen-sulfide-lyase (deaminating; pyruvate-forming) (rxn00566_c0), EC 4.4.1.13, 4.4.1.6, 4.4.1.8
   H2O + L-Cysteine => H+ + Pyruvate + NH3 + H2S  (cytosol)
   Genes: QQR34081_1 or QQR34384_1

2. L-Cystine L-Cysteine-lyase (deaminating) (rxn01735_c0), EC 4.4.1.13, 4.4.1.6, 4.4.1.8
   H2O + L-Cystine <=> Pyruvate + NH3 + Thiocysteine  (cytosol)
   Genes: QQR34081_1 or QQR34384_1

3. Cystathionine L-homocysteine-lyase (deaminating) (rxn00950_c0), EC 4.4.1.13, 4.4.1.6, 4.4.1.8
   H2O + Cystathionine => Pyruvate + NH3 + Homocysteine  (cytosol)
   Genes: QQR34081_1 or QQR34384_1

4. Selenocystathionine L-homocysteine-lyase (deaminating) (rxn03379_c0), EC 4.4.1.13, 4.4.1.6, 4.4.1.8
   H2O + Selenocystathionine => Pyruvate + NH3 + Selenohomocysteine  (cytosol)
   Genes: QQR34081_1 or QQR34384_1

5. S-Alkyl-L-cysteine alkylthiol-lyase (deaminating) (rxn06282_c0), EC 4.4.1.13, 4.4.1.6, 4.4.1.8
   H2O + H+ + S-Alkyl-L-cysteine => Pyruvate + NH3 + Alkyl thiol  (cytosol)
   Genes: QQR34081_1 or QQR34384_1

6. RS-CH2-CH(NH3+)COO- thiol-lyase (deaminating) (rxn06404_c0), EC 4.4.1.13, 4.4.1.6, 4.4.1.8
   H2O + H+ + S-Aryl-L-cysteine => Pyruvate + NH3 + RSH  (cytosol)
   Genes: QQR34081_1 or QQR34384_1

7. L-cystathionine L-homocysteine-lyase (deaminating; pyruvate-forming) (rxn15166_c0), EC 4.4.1.13, 4.4.1.6, 4.4.1.8
   H2O + (2R)-2-azaniumyl-4-{[(2R)-2-azaniumyl-2-carboxylatoethyl]sulfanyl}butanoate => Pyruvate + NH3 + Homocysteine  (cytosol)
   Genes: QQR34081_1 or QQR34384_1

Genes: QQR34081_1, QQR34384_1